Nitrogen cycle - Geobacillus thermoleovorans KCTC 3570
KEGG pathway gtk01310
Organism: Geobacillus thermoleovorans KCTC 3570 (Prokaryotes > Bacteria > Bacilli > Geobacillus)
Projected from a reference pathway through KEGG orthologs, so not all of it need apply to this organism.
Class: Pathway map

Assimilatory nitrate reduction, nitrate => ammonia (module M00531, complete in this genome)
1. Nitrate => Nitrite. Nitrite + Acceptor + H2O <=> Nitrate + Reduced acceptor (R00798, EC 1.7.99.-). Catalysed by nitrate reductase / nitrite oxidoreductase, alpha subunit: narZ (GT3570_08705); nitrate reductase / nitrite oxidoreductase, beta subunit: narH (GT3570_08710); assimilatory nitrate reductase catalytic subunit: GT3570_08875; nitrate reductase gamma subunit: GT3570_08720.
2. Nitrite => Ammonia. Ammonia + 3 NAD+ + 2 H2O <=> Nitrite + 3 NADH + 3 H+ (R00787, EC 1.7.1.4). Catalysed by nitrite reductase [NAD(P)H] small subunit: GT3570_08880; nitrite reductase [NAD(P)H] large subunit: GT3570_08885. Alternatively: Ammonia + 3 NADP+ + 2 H2O <=> Nitrite + 3 NADPH + 3 H+ (R00789, EC 1.7.1.4). Catalysed by nitrite reductase [NAD(P)H] small subunit: GT3570_08880; nitrite reductase [NAD(P)H] large subunit: GT3570_08885.

Further reactions
  Nitric oxide => Nitrous oxide. 2 Nitric oxide + 2 Ferrocytochrome c + 2 H+ <=> Nitrous oxide + 2 Ferricytochrome c + H2O (R00294, EC 1.7.2.5). Catalysed by nitric oxide reductase subunit B: GT3570_03660.
  Nitrate => Nitrite. Nitrate + Hydroquinone <=> Nitrite + Quinone + H2O (R09497, EC 1.7.5.1). Catalysed by nitrate reductase / nitrite oxidoreductase, alpha subunit: narZ; nitrate reductase / nitrite oxidoreductase, beta subunit: narH; nitrate reductase gamma subunit: GT3570_08720.

Modules complete in this genome
  Assimilatory nitrate reduction, nitrate => ammonia (M00531)
